One subsystem of SRR9206426.asm1 (Gibbons-Lab/2021_microbiome_course_data), a genome-scale metabolic model of an organism or community that the file does not name: 3 reactions and 1 gene.
The model file names no subsystems; reactions are grouped by the subsystem or pathway that their identifiers have in BiGG, VMH, KEGG or MetaCyc, so a group may be only a fragment of its pathway.

- H2O + Mannotetraose -> D-Mannose + Mannotriose (beta-1,4) in the cytosol. Mannase, encoded by k141_49_204. MetaNetX MNXR101388.
- H2O + Mannotriose (beta-1,4) -> D-Mannose + Mannobiose (beta-1,4) in the cytosol. Mannase, encoded by k141_49_204. MetaNetX MNXR101387.
- H2O + Mannobiose (beta-1,4) -> 2 D-Mannose in the cytosol. Mannase, encoded by k141_49_204. MetaNetX MNXR101386.

Subsystem: Mannan Metabolism